Organism: Drosophila melanogaster
Category: Metabolic

Summary
Phosphatidylcholines (PC) are a class of phospholipids that incorporate a phosphocholine headgroup into a diacylglycerol backbone. They are the most abundant phospholipid in eukaryotic cell membranes and has both structural and signalling roles. In eukaryotes, there exist two phosphatidylcholine biosynthesis pathways: the Kennedy pathway and the methylation pathway. The Kennedy pathway begins with the direct phosphorylation of free choline into phosphocholine followed by conversion into CDP-choline and subsequently phosphatidylcholine. It is the major synthesis route in animals. In the visualization, all enzymes that are dark green in colour are membrane-localized. The first reaction of the Kennedy pathway involves the cytosol-localized enzyme choline/ethanolamine kinase catalyzing the conversion of choline into phosphocholine. Second, choline-phosphate cytidylyltransferase, localized to the endoplasmic reticulum membrane, catalyzes the conversion of phosphocholine to CDP-choline. Last, choline/ethanolaminephosphotransferase catalyzes phosphatidylcholine biosynthesis from CDP-choline. A parallel Kennedy pathway forms phosphatidylethanolamine from ethanolamine. Phosphatidylethanolamines (PE) are a class of phospholipids that incorporate a phosphoric acid headgroup into a diacylglycerol backbone. They are the second most abundant phospholipid in eukaryotic cell membranes, and contrary to phosphatidylcholine, they are concentrated with phosphatidylserine in the cell membrane's inner leaflet. Phosphatidylethanolamine is also synthesized from phosphatidylserine at the mitochondrial inner membrane by phosphatidylserine decarboxylase. Phosphatidylserine, itself, is synthesized using a base-exchange reaction with phosphatidylcholine. This reaction is catalyzed by phosphatidylserine synthase which is located in the endoplasmic reticulum membrane.

Proteins
CG4825, isoform A (Pss, Q9VPD3); Ethanolamine kinase (eas, P54352); CG2201, isoform E (CG2201, Q2PDP3); Phosphatidylserine decarboxylase proenzyme, mitochondrial (Pisd, Q9VCE0); CTP:phosphocholine cytidylyltransferase 1, isoform A (Pcyt1, Q7K4C7); Phosphoethanolamine cytidylyltransferase, isoform D (Pect, Q86PD6); Bb in a boxcar, isoform B (bbc, A1Z9E0)

Metabolites
Adenosine diphosphate; Adenosine triphosphate; CDP-Choline; CDP-Ethanolamine; Carbon dioxide; Choline; Cytidine monophosphate; Cytidine triphosphate; DG(14:0/14:1(9Z)/0:0); Ethanolamine; Hydrogen Ion; L-Serine; O-Phosphoethanolamine; PC(14:0/14:1(9Z)); PE(14:0/14:1(9Z)); PS(14:0/14:1(9Z)); Phosphorylcholine; Pyrophosphate

Reactions and transport
1. Ethanolamine + Adenosine triphosphate => Adenosine diphosphate + Hydrogen Ion + O-Phosphoethanolamine; catalyst: Ethanolamine kinase (eas)
2. Cytidine triphosphate + O-Phosphoethanolamine => CDP-Ethanolamine + Pyrophosphate; catalyst: Phosphoethanolamine cytidylyltransferase, isoform D (Pect); EC 2.7.7.14
3. CDP-Ethanolamine + DG(14:0/14:1(9Z)/0:0) => Cytidine monophosphate + PE(14:0/14:1(9Z)); catalyst: Bb in a boxcar, isoform B (bbc)
4. Transport: PE(14:0/14:1(9Z)) [Endoplasmic Reticulum Membrane] => PE(14:0/14:1(9Z)) [Mitochondrial Inner Membrane]
5. Transport: PS(14:0/14:1(9Z)) [Endoplasmic Reticulum Membrane] => PS(14:0/14:1(9Z)) [Mitochondrial Inner Membrane]
6. PS(14:0/14:1(9Z)) => PE(14:0/14:1(9Z)) + Carbon dioxide; catalyst: Phosphatidylserine decarboxylase proenzyme, mitochondrial (Pisd)
7. Choline + Adenosine triphosphate => Adenosine diphosphate + Phosphorylcholine; catalyst: CG2201, isoform E (CG2201)
8. Cytidine triphosphate + Phosphorylcholine => CDP-Choline + Pyrophosphate; catalyst: CTP:phosphocholine cytidylyltransferase 1, isoform A (Pcyt1); EC 2.7.7.15
9. DG(14:0/14:1(9Z)/0:0) + CDP-Choline => Cytidine monophosphate + PC(14:0/14:1(9Z)) + Hydrogen Ion; catalyst: Bb in a boxcar, isoform B (bbc)
10. PC(14:0/14:1(9Z)) + L-Serine => Choline + PS(14:0/14:1(9Z)); catalyst: CG4825, isoform A (Pss); EC 2.7.8.-

References
PMID 21676256

Pathway: Phosphatidylcholine/Phosphatidylethanolamine Biosynthesis PC(14:0/14:1(9Z)) | PE(14:0/14:1(9Z)) (SMP0100279, PW101307)